Drug metabolism - cytochrome P450 in Listeria monocytogenes serotype 1/2a str. 10-0813
Subsystem of 1196166.3 (emmamglass/PATHGENN), a genome-scale metabolic model of Listeria monocytogenes serotype 1/2a str. 10-0813. It holds 4 reactions and 3 genes.
The model file names no subsystems; reactions are grouped by the subsystem or pathway that their identifiers have in BiGG, VMH, KEGG or MetaCyc, so a group may be only a fragment of its pathway.
Identifiers like reh:H16_B1699 are KEGG genes, often of other species, which seem to stand in for this genome's matching genes.

- 2-Phenyl-1,3-propanediol monocarbamate + NAD <-> 3-Carbamoyl-2-phenylpropionaldehyde + NADH + H+ in the cytosol. 2-phenyl-1,3-propanediol monocarbamate:NAD+ oxidoreductase (EC 1.1.1.1), encoded by reh:H16_B1699 or btw:BF38_4662.
- 4-Hydroxy-5-phenyltetrahydro-1,3-oxazin-2-one + NAD -> 5-Phenyl-1,3-oxazinane-2,4-dione + NADH + H+ in the cytosol. 4-hydroxy-5-phenyltetrahydro-1,3-oxazin-2-one:NAD+ oxidoreductase (EC 1.1.1.1), encoded by reh:H16_B1699 or btw:BF38_4662.
- Aldophosphamide + NADH + H+ <-> Alcophosphamide + NAD in the cytosol. alcophosphamide:NAD+ oxidoreductase (EC 1.1.1.1), encoded by reh:H16_B1699 or btw:BF38_4662.
- GSH + Aldophosphamide <-> 4-Glutathionyl cyclophosphamide + H2O in the cytosol. 4-Glutathionyl Cyclophosphamide Hydrolase (EC 2.5.1.18), encoded by sar:SAR0971.